A KEGG organism pathway
Organism: Clostridium thermosuccinogenes (Prokaryotes > Bacteria > Clostridia > Clostridium)
Genes are placed on KEGG's reference pathway by orthology. The organism may not use every step.

Reaction sequence 1
1) D-Fructose 6-phosphate => D-Glucosamine 6-phosphate. L-Glutamine + D-Fructose 6-phosphate <=> L-Glutamate + D-Glucosamine 6-phosphate (R00768, EC 2.6.1.16). Catalysed by glutamine---fructose-6-phosphate transaminase (isomerizing): glmS (CDO33_10180), CDO33_16410.
2) D-Glucosamine 6-phosphate => alpha-D-Glucosamine 1-phosphate. alpha-D-Glucosamine 1-phosphate <=> D-Glucosamine 6-phosphate (R02060, EC 5.4.2.10). Catalysed by phosphoglucosamine mutase: CDO33_10190.
3) alpha-D-Glucosamine 1-phosphate => N-Acetyl-alpha-D-glucosamine 1-phosphate. Acetyl-CoA + alpha-D-Glucosamine 1-phosphate <=> CoA + N-Acetyl-alpha-D-glucosamine 1-phosphate (R05332, EC 2.3.1.157). Catalysed by bifunctional UDP-N-acetylglucosamine pyrophosphorylase / glucosamine-1-phosphate N-acetyltransferase: glmU (CDO33_00260), CDO33_16460.
4) N-Acetyl-alpha-D-glucosamine 1-phosphate => UDP-N-acetyl-alpha-D-glucosamine. UTP + N-Acetyl-alpha-D-glucosamine 1-phosphate <=> Diphosphate + UDP-N-acetyl-alpha-D-glucosamine (R00416, EC 2.7.7.23). Catalysed by bifunctional UDP-N-acetylglucosamine pyrophosphorylase / glucosamine-1-phosphate N-acetyltransferase: glmU, CDO33_16460.
5) UDP-N-acetyl-alpha-D-glucosamine => UDP-N-acetyl-3-(1-carboxyvinyl)-D-glucosamine. Phosphoenolpyruvate + UDP-N-acetyl-alpha-D-glucosamine <=> UDP-N-acetyl-3-(1-carboxyvinyl)-D-glucosamine + Orthophosphate (R00660, EC 2.5.1.7). Catalysed by UDP-N-acetylglucosamine 1-carboxyvinyltransferase: murA (CDO33_00195), murA (CDO33_09055), CDO33_19960.
6) UDP-N-acetyl-3-(1-carboxyvinyl)-D-glucosamine => UDP-N-acetylmuramate. UDP-N-acetylmuramate + NAD+ <=> UDP-N-acetyl-3-(1-carboxyvinyl)-D-glucosamine + NADH + H+ (R03191, EC 1.3.1.98). Catalysed by UDP-N-acetylmuramate dehydrogenase: CDO33_15220. Alternatively: UDP-N-acetylmuramate + NADP+ <=> UDP-N-acetyl-3-(1-carboxyvinyl)-D-glucosamine + NADPH + H+ (R03192, EC 1.3.1.98). Catalysed by UDP-N-acetylmuramate dehydrogenase: CDO33_15220.

Reaction sequence 2
1) D-Glucose 1-phosphate => dTDP-glucose. dTTP + D-Glucose 1-phosphate <=> Diphosphate + dTDP-glucose (R02328, EC 2.7.7.24). Catalysed by glucose-1-phosphate thymidylyltransferase: rfbA (CDO33_00715), rfbA (CDO33_01205).
2) dTDP-glucose => dTDP-4-oxo-6-deoxy-D-glucose. dTDP-glucose <=> dTDP-4-oxo-6-deoxy-D-glucose + H2O (R06513, EC 4.2.1.46). Catalysed by dTDP-glucose 4,6-dehydratase: CDO33_00710, rfbB (CDO33_01215).
3) dTDP-4-oxo-6-deoxy-D-glucose <=> dTDP-4-dehydro-beta-L-rhamnose (R06514, EC 5.1.3.13). Catalysed by dTDP-4-dehydrorhamnose 3,5-epimerase: rfbC (CDO33_01210).
4) dTDP-4-dehydro-beta-L-rhamnose => dTDP-L-rhamnose. dTDP-L-rhamnose + NADP+ <=> dTDP-4-dehydro-beta-L-rhamnose + NADPH + H+ (R02777, EC 1.1.1.133). Catalysed by dTDP-4-dehydrorhamnose reductase: rfbD (CDO33_01220).

Reaction sequence 3
1) UDP-N-acetyl-alpha-D-glucosamine => UDP-2-acetamido-2,6-dideoxy-beta-L-arabino-hexos-4-ulose. UDP-N-acetyl-alpha-D-glucosamine <=> UDP-2-acetamido-2,6-dideoxy-beta-L-arabino-hexos-4-ulose + H2O (R09697, EC 4.2.1.115). Catalysed by UDP-N-acetylglucosamine 4,6-dehydratase: CDO33_01145.
2) UDP-2-acetamido-2,6-dideoxy-beta-L-arabino-hexos-4-ulose <=> UDP-2-acetamido-2,6-dideoxy-beta-L-lyxo-4-hexulose (R12553, EC 1.1.1.367). Catalysed by UDP-2-acetamido-2,6-beta-L-arabino-hexul-4-ose reductase: CDO33_01150.
3) UDP-2-acetamido-2,6-dideoxy-beta-L-lyxo-4-hexulose => UDP-2-acetamido-2,6-dideoxy-beta-L-talose. UDP-2-acetamido-2,6-dideoxy-beta-L-lyxo-4-hexulose + NADPH + H+ <=> UDP-2-acetamido-2,6-dideoxy-beta-L-talose + NADP+ (R12552, EC 1.1.1.367). Catalysed by UDP-2-acetamido-2,6-beta-L-arabino-hexul-4-ose reductase: CDO33_01150.
4) UDP-2-acetamido-2,6-dideoxy-beta-L-talose <=> UDP-N-acetyl-beta-L-fucosamine (R10676, EC 5.1.3.28). Catalysed by UDP-N-acetyl-L-fucosamine synthase: CDO33_01155.

Reaction sequence 4
1) alpha-D-Glucose => alpha-D-Glucose 6-phosphate. ATP + alpha-D-Glucose <=> ADP + alpha-D-Glucose 6-phosphate (R01786, EC 2.7.1.2). Catalysed by glucokinase: CDO33_03980, CDO33_17645.
2) alpha-D-Glucose 6-phosphate => D-Glucose 1-phosphate. D-Glucose 1-phosphate <=> alpha-D-Glucose 6-phosphate (R00959, EC 5.4.2.2). Catalysed by phosphoglucomutase: CDO33_05685.
3) D-Glucose 1-phosphate => UDP-glucose. UTP + D-Glucose 1-phosphate <=> Diphosphate + UDP-glucose (R00289, EC 2.7.7.9). Catalysed by UTP--glucose-1-phosphate uridylyltransferase: galU (CDO33_19125).

Reaction sequence 5
1) D-Fructose 6-phosphate <=> D-Mannose 6-phosphate. D-Mannose 6-phosphate <=> D-Fructose 6-phosphate (R00772, EC 5.3.1.8). Catalysed by mannose-6-phosphate isomerase: CDO33_00540.
2) D-Mannose 6-phosphate <=> D-Mannose 1-phosphate (R01818, EC 5.4.2.8). Catalysed by mannose-1-phosphate guanylyltransferase / phosphomannomutase: CDO33_07985.
3) D-Mannose 1-phosphate => GDP-mannose. GTP + D-Mannose 1-phosphate <=> Diphosphate + GDP-mannose (R00885, EC 2.7.7.13). Catalysed by mannose-1-phosphate guanylyltransferase: CDO33_11830; mannose-1-phosphate guanylyltransferase: CDO33_15935; mannose-1-phosphate guanylyltransferase / phosphomannomutase: CDO33_07985.

Reaction sequence 6
1) alpha-D-Galactose => alpha-D-Galactose 1-phosphate. ATP + alpha-D-Galactose <=> ADP + alpha-D-Galactose 1-phosphate (R01092, EC 2.7.1.6). Catalysed by galactokinase: CDO33_10430, CDO33_16455.
2) alpha-D-Galactose 1-phosphate => UDP-alpha-D-galactose. UDP-glucose + alpha-D-Galactose 1-phosphate <=> D-Glucose 1-phosphate + UDP-alpha-D-galactose (R00955, EC 2.7.7.12). Catalysed by UDPglucose--hexose-1-phosphate uridylyltransferase: galT (CDO33_10435).

Reaction sequence 7
1) GDP-mannose => GDP-4-dehydro-6-deoxy-D-mannose. GDP-mannose <=> GDP-4-dehydro-6-deoxy-D-mannose + H2O (R00888, EC 4.2.1.47). Catalysed by GDPmannose 4,6-dehydratase: gmd (CDO33_15995).
2) GDP-4-dehydro-6-deoxy-D-mannose => GDP-L-fucose. GDP-L-fucose + NADP+ <=> GDP-4-dehydro-6-deoxy-D-mannose + NADPH + H+ (R05692, EC 1.1.1.271). Catalysed by GDP-L-fucose synthase: CDO33_15985.

Reaction sequence 8
1) UDP-N-acetyl-alpha-D-glucosamine <=> UDP-N-acetyl-D-mannosamine (R00420, EC 5.1.3.14). Catalysed by UDP-N-acetylglucosamine 2-epimerase (non-hydrolysing): CDO33_19260.
2) UDP-N-acetyl-D-mannosamine => UDP-N-acetyl-D-mannosaminouronate. UDP-N-acetyl-D-mannosamine + 2 NAD+ + H2O <=> UDP-N-acetyl-D-mannosaminouronate + 2 NADH + 2 H+ (R03317, EC 1.1.1.336). Catalysed by UDP-N-acetyl-D-mannosaminuronic acid dehydrogenase: CDO33_18245.

Reaction sequence 9
1) UDP-glucose <=> UDP-alpha-D-galactose (R00291, EC 5.1.3.2). Catalysed by UDP-glucose 4-epimerase: galE (CDO33_01360).
2) UDP-alpha-D-galactose <=> UDP-alpha-D-galactofuranose (R00505, EC 5.4.99.9). Catalysed by UDP-galactopyranose mutase: glf (CDO33_01190).

Reaction sequence 10 (genes listed for only part of it)
1) D-Glucose 1-phosphate => CDP-glucose. CTP + D-Glucose 1-phosphate <=> Diphosphate + CDP-glucose (R00956, EC 2.7.7.33). Catalysed by glucose-1-phosphate cytidylyltransferase: rfbF (CDO33_00675).
2) CDP-glucose => CDP-4-dehydro-6-deoxy-D-glucose. CDP-glucose <=> CDP-4-dehydro-6-deoxy-D-glucose + H2O (R02426, EC 4.2.1.45). Catalysed by CDP-glucose 4,6-dehydratase: rfbG (CDO33_00680).
3) CDP-4-dehydro-6-deoxy-D-glucose => CDP-4-dehydro-3,6-dideoxy-D-glucose. CDP-4-dehydro-3,6-dideoxy-D-glucose + NAD+ + H2O <=> CDP-4-dehydro-6-deoxy-D-glucose + NADH + H+ (R03391, EC 1.17.1.1). Catalysed by CDP-4-dehydro-6-deoxyglucose reductase, E1: CDO33_00685. Alternatively: CDP-4-dehydro-3,6-dideoxy-D-glucose + NADP+ + H2O <=> CDP-4-dehydro-6-deoxy-D-glucose + NADPH + H+ (R03392, EC 1.17.1.1). Catalysed by CDP-4-dehydro-6-deoxyglucose reductase, E1: CDO33_00685.
4) CDP-4-dehydro-3,6-dideoxy-D-glucose => CDP-abequose. Reaction R08711. No gene is listed for this step.

Further reactions
* UDP-N-acetyl-2-amino-2-deoxy-D-glucuronate => UDP-2-acetamido-2-deoxy-alpha-D-ribo-hex-3-uluronate. UDP-N-acetyl-2-amino-2-deoxy-D-glucuronate + NAD+ <=> UDP-2-acetamido-2-deoxy-alpha-D-ribo-hex-3-uluronate + NADH + H+ (R10140, EC 1.1.1.335). Catalysed by UDP-N-acetyl-2-amino-2-deoxyglucuronate dehydrogenase: CDO33_08210, CDO33_08265.
* 1,6-Anhydro-N-acetyl-beta-muramate => N-Acetylmuramic acid 6-phosphate. ATP + 1,6-Anhydro-N-acetyl-beta-muramate + H2O <=> ADP + N-Acetylmuramic acid 6-phosphate (R12755, EC 2.7.1.170). Catalysed by anhydro-N-acetylmuramic acid kinase: CDO33_11775.
* UDP-glucuronate => UDP-D-xylose. UDP-glucuronate <=> UDP-D-xylose + CO2 (R01384, EC 4.1.1.35). Catalysed by UDP-glucuronate decarboxylase: CDO33_00690, CDO33_15955.
* alpha-D-Glucose 6-phosphate <=> D-Fructose 6-phosphate (R13199, EC 5.3.1.9). Catalysed by glucose-6-phosphate isomerase: CDO33_10320.
* UDP-L-arabinose <=> UDP-L-arabinofuranose (R09009, EC 5.4.99.9). Catalysed by UDP-galactopyranose mutase: glf.
* D-Fructose => D-Fructose 6-phosphate. ATP + D-Fructose <=> ADP + D-Fructose 6-phosphate (R00760, EC 2.7.1.4). Catalysed by fructokinase: CDO33_01915, CDO33_11935, CDO33_13025.

The pathway described above: Biosynthesis of nucleotide sugars - Clostridium thermosuccinogenes
KEGG pathway cthd01250
Class: Pathway map

Modules complete in this genome
* UDP-Glc biosynthesis, Glc => UDP-Glc (M00549)
* UDP-Gal biosynthesis, Gal => UDP-Gal (M00554)
* dTDP-L-Rha biosynthesis, Glc-1P => dTDP-L-Rha (M00793)
* UDP-L-FucNAc biosynthesis, UDP-GlcNAc => UDP-L-FucNAc (M00923)
* UDP-GlcNAc biosynthesis, prokaryotes, Fru-6P => UDP-GlcNAc (M00909)
* UDP-MurNAc biosynthesis, Fru-6P => UDP-MurNAc (M00995)
* GDP-L-Fuc biosynthesis, GDP-Man => GDP-L-Fuc (M01016)
* UDP-ManNAcA biosynthesis, UDP-GlcNAc => UDP-ManNAcA (M01014)
* UDP-Galf biosynthesis, UDP-Glc => UDP-Galf (M01004)
* GDP-Man biosynthesis, Fru-6P => GDP-Man (M01000)
